One subsystem of AGORA2 Acinetobacter baumannii Ab11111, a genome-scale metabolic model of Acinetobacter baumannii Ab11111, version 2.01: 3 reactions and 9 genes.

1. Superoxide Dismutase, EC 1.15.1.1
   2 H+ + 2 superoxide → Hydrogen peroxide + O2  (cytosol)
   Genes: W9G_RS10610 or W9G_RS06375

2. hydrogen peroxide reductase (thioredoxin), EC 1.11.1.7
   Hydrogen peroxide + Reduced thioredoxin → 2 H2O + Oxidized thioredoxin  (cytosol)
   Genes: W9G_RS07250 or W9G_RS20570

3. Hydrogen-Peroxide:Hydrogen-Peroxide Oxidoreductase Ec:1.11.1.6
   2 Hydrogen peroxide → 2 H2O + O2  (cytosol)
   Genes: W9G_RS16005 or W9G_RS16330 or W9G_RS14110 or W9G_RS21535 or W9G_RS13500

Subsystem: ROS detoxification